One subsystem of AGORA2 Salmonella enterica subsp enterica serovar Agona str 29 O 08, a genome-scale metabolic model of Salmonella enterica subsp enterica serovar Agona str 29 O 08, version 2.01: 29 reactions and 50 genes.

1. 5-dehydro-D-gluconate reductase, EC 1.1.1.69
   5-Dehydro-D-gluconate + H+ + NADPH <-> D-gluconate + NADP+  (cytosol)
   Genes: (SA29_RS18650 or SA29_RS09910) or (WP_000125688.1 or WP_000998688.1)

2. D-Glucono-1,5-lactone lactonohydrolase, EC 3.1.1.17
   Gluconolactone + H2O <-> D-gluconate + H+  (cytosol)
   Genes: WP_000210991.1

3. Gluconate dehydratase, EC 4.2.1.39
   D-gluconate -> 2-Dehydro-3-deoxy-D-gluconate + H2O  (cytosol)
   Genes: WP_001273722.1 or SA29_RS26725

4. gluconokinase, EC 2.7.1.12
   ATP + D-gluconate -> 6-Phospho-D-gluconate + ADP + H+  (cytosol)
   Genes: (SA29_RS09900 or SA29_RS10615 or WP_000108340.1) or (WP_000108340.1 or SA29_RS09900 or SA29_RS10615)

5. 6-phosphogluconate dehydratase, EC 4.2.1.12
   6-Phospho-D-gluconate -> 2-Dehydro-3-deoxy-D-gluconate 6-phosphate + H2O  (cytosol)
   Genes: 1265640.3.1611_2.peg

6. 2-dehydro-3-deoxy-phosphogluconate aldolase, EC 4.1.2.14
   2-Dehydro-3-deoxy-D-gluconate 6-phosphate -> Glyceraldehyde 3-phosphate + Pyruvate  (cytosol)

7. Transaldolase, EC 2.2.1.2
   Glyceraldehyde 3-phosphate + Sedoheptulose 7-phosphate <-> D-Erythrose 4-phosphate + D-Fructose 6-phosphate  (cytosol)
   Genes: 1265640.3.1347_41.peg or 1265640.3.1726_41.peg

8. Sedoheptulose 1,7-bisphosphate D-glyceraldehyde-3-phosphate-lyase, EC 4.1.2.13
   Sedoheptulose 1,7-bisphosphate <-> Dihydroxyacetone phosphate + D-Erythrose 4-phosphate  (cytosol)
   Genes: SA29_RS07405 or SA29_RS12575

9. Transketolase, EC 2.2.1.1
   D-Erythrose 4-phosphate + D-xylulose 5-phosphate(2-) <-> D-Fructose 6-phosphate + Glyceraldehyde 3-phosphate  (cytosol)
   Genes: 1265640.3.1727_42.peg or 1265640.3.2732_44.peg or 1265640.3.2733_43.peg or 1265640.3.54_42.peg

10. D-xylulose-5-phosphate:thiamin diphosphate glycolaldehydetransferase
   H+ + Thiamine diphosphate + D-xylulose 5-phosphate(2-) <-> alpha,beta-Dihydroxyethyl-ThDP + Glyceraldehyde 3-phosphate  (cytosol)
   Genes: WP_000006778.1

11. Transketolase, EC 2.2.1.1
   alpha-D-Ribose 5-phosphate + D-xylulose 5-phosphate(2-) <-> Glyceraldehyde 3-phosphate + Sedoheptulose 7-phosphate  (cytosol)
   Genes: 1265640.3.1727_42.peg or 1265640.3.2732_44.peg or 1265640.3.2733_43.peg or 1265640.3.54_42.peg

12. ATPSedoheptulose 7-phosphate 1-phosphotransferase, EC 2.7.1.11
   ATP + Sedoheptulose 7-phosphate -> ADP + H+ + Sedoheptulose 1,7-bisphosphate  (cytosol)
   Genes: SA29_RS17610

13. Phosphogluconate Dehydrogenase, EC 1.1.1.351, 1.1.1.44
   6-Phospho-D-gluconate + NADP+ -> CO2 + NADPH + D-ribulose 5-phosphate(2-)  (cytosol)
   Genes: 1265640.3.861_18.peg

14. Ribulose 5-Phosphate 3-Epimerase, EC 5.1.3.1
   D-ribulose 5-phosphate(2-) <-> D-xylulose 5-phosphate(2-)  (cytosol)
   Genes: (SA29_RS26520 or WP_000816286.1 or SA29_RS17525) or (WP_001747576.1 or SA29_RS10985)

15. Ribose-5-Phosphate Isomerase, EC 5.3.1.6
   alpha-D-Ribose 5-phosphate <-> D-ribulose 5-phosphate(2-)  (cytosol)
   Genes: SA29_RS07380 or WP_000189741.1

16. Deoxyribokinase, EC 2.7.1.15
   ATP + 2-deoxy-D-ribose -> 2-deoxy-D-ribose 5-phosphate(2-) + ADP + H+  (cytosol)
   Genes: WP_000844730.1 or WP_000350272.1 or SA29_RS21400 or SA29_RS23825 or WP_001520529.1

17. Deoxyribose-Phosphate Aldolase, EC 4.1.2.4
   2-deoxy-D-ribose 5-phosphate(2-) -> Acetaldehyde + Glyceraldehyde 3-phosphate  (cytosol)

18. 2-Deoxy-D-Ribose 1-Phosphate 1, 5-Phosphomutase Ec:5.4.2.7
   2-Deoxy-D-ribose 1-phosphate <-> 2-deoxy-D-ribose 5-phosphate(2-)  (cytosol)
   Genes: (SA29_RS12995 or WP_000816454.1) or SA29_RS20940

19. glucose 6-phosphate dehydrogenase
   D-Glucose 6-phosphate + NADP+ -> 6-phospho-D-glucono-1,5-lactone + H+ + NADPH  (cytosol)
   Genes: SA29_RS14400 or (WP_000240837.1 or WP_000301711.1)

20. 6-Phosphogluconolactonase, EC 3.1.1.31
   6-phospho-D-glucono-1,5-lactone + H2O -> 6-Phospho-D-gluconate + H+  (cytosol)
   Genes: 1265640.3.1508_32.peg

21. Glucose dehydrogenase (ubiquinone-8 as acceptor), periplasmatic
   D-glucose [periplasm] + H2O [periplasm] + Ubiquinone-8 [cytosol] -> D-gluconate [periplasm] + H+ [periplasm] + Ubiquinol-8 [cytosol]

22. ATP:Sedoheptulose 1-Phosphotransferase, EC 2.7.1.3
   Sedoheptulose + ATP <-> Sedoheptulose 1-phosphate + ADP + H+  (cytosol)
   Genes: SA29_RS18905

23. L-idonate 5-dehydrogenase, EC 1.1.1.264
   5-Dehydro-D-gluconate + H+ + NADH <-> L-Idonate + NAD+  (cytosol)
   Genes: (SA29_RS09905 or WP_001131634.1 or SA29_RS18640 or WP_000453362.1) or (SA29_RS09905 or WP_001131634.1 or SA29_RS18640 or WP_000453362.1)

24. L-indonate 5-dehydrogenase (NADP), EC 1.1.1.264
   5-Dehydro-D-gluconate + H+ + NADPH -> L-Idonate + NADP+  (cytosol)
   Genes: (SA29_RS09905 or WP_001131634.1 or SA29_RS18640 or WP_000453362.1) or (WP_001131634.1 or SA29_RS09905 or SA29_RS18640 or WP_000453362.1)

25. Phosphopentomutase, EC 5.4.2.-, 5.4.2.2, 5.4.2.7
   alpha-D-Ribose 1-phosphate <-> alpha-D-Ribose 5-phosphate  (cytosol)
   Genes: (SA29_RS12995 or WP_000816454.1) or SA29_RS20940

26. Phosphoribosylpyrophosphate Synthetase, EC 2.7.6.1
   ATP + alpha-D-Ribose 5-phosphate <-> AMP + H+ + 5-Phospho-alpha-D-ribose 1-diphosphate  (cytosol)
   Genes: (WP_001518537.1 or SA29_RS21955) or WP_000226841.1

27. Ribokinase, EC 2.7.1.15
   ATP + D-ribose -> ADP + H+ + alpha-D-Ribose 5-phosphate  (cytosol)
   Genes: WP_001520529.1 or SA29_RS23825 or SA29_RS21400 or WP_000350272.1 or WP_000844730.1

28. L-ribulokinase (L-ribulose), EC 2.7.1.16
   ATP + L-Ribulose -> ADP + H+ + L-Ribulose 5-phosphate  (cytosol)

29. Xylulokinase, EC 2.7.1.17
   ATP + D-xylulose -> ADP + H+ + D-xylulose 5-phosphate(2-)  (cytosol)
   Genes: SA29_RS11810

Subsystem: Pentose phosphate pathway